PP2016-00593DR3_Data3Model_Photoautotrophy (Apolinario8/UC_projeto): Reactions with no subsystem (part 5 of 6)
Organism: an organism or community that the file does not name
573 reactions and 361 genes.

408. ketol-acid reductoisomerase, (R)-2,3-Dihydroxy-3-methylpentanoate forming (KARI(23dhmp))
   (R)-3-Hydroxy-3-methyl-2-oxopentanoate + H+ + Nicotinamide adenine dinucleotide phosphate - reduced → (R)-2,3-Dihydroxy-3-methylpentanoate + Nicotinamide adenine dinucleotide phosphate  (chloroplast)
   Genes: maker_Scaffold_246-augustus-gene-0.99

409. ketol-acid reductoisomerase,  3-Hydroxy-3-methyl-2-oxobutanoic acid forming (KARI(3hmoa))
   (S)-2-Acetolactate ⇌ 3-Hydroxy-3-methyl-2-oxobutanoic acid  (chloroplast)
   Genes: maker_Scaffold_246-augustus-gene-0.99

410. ketol-acid reductoisomerase, (R)-2,3-Dihydroxy-3-methylbutanoate forming (KARI(23dhmb))
   3-Hydroxy-3-methyl-2-oxobutanoic acid + H+ + Nicotinamide adenine dinucleotide phosphate - reduced → (R)-2,3-Dihydroxy-3-methylbutanoate + Nicotinamide adenine dinucleotide phosphate  (chloroplast)
   Genes: maker_Scaffold_246-augustus-gene-0.99

411. dihydroxy-acid dehydratase, 3-Methyl-2-oxobutanoate, chloroplast (DHAD(3mob)h)
   (R)-2,3-Dihydroxy-3-methylbutanoate → 3-Methyl-2-oxobutanoate + H2O  (chloroplast)
   Genes: maker_Scaffold_449-augustus-gene-0.26

412. leucine---tRNA ligase (LEUTL)
   ATP + L-Leucine + tRNA(Leu) → AMP + L-Leucyl-tRNA(Leu) + Diphosphate  (cytoplasm)
   Genes: (maker_Scaffold_1250-snap-gene-0.69) or (maker_Scaffold_1606-snap-gene-0.29)

413. valine---tRNA ligase (VALTL)
   ATP + tRNA(Val) + L-Valine → AMP + Diphosphate + L-Valyl-tRNA(Val)  (cytoplasm)
   Genes: (genemark_Scaffold_853-abinit-gene-0.11) or (maker_Scaffold_1214-augustus-gene-0.73)

414. methylglutaconyl-coa hydratase (MGC)
   Hydroxymethylglutaryl-CoA ⇌ 3-Methylglutaconyl-CoA + H2O  (mitochondrion)
   Genes: maker_Scaffold_555-augustus-gene-0.36

415. Pyridoxamine-5'-phosphate phosphohydrolase (PYAMPP)
   H2O + Pyridoxamine phosphate → Phosphate + Pyridoxamine  (cytoplasm)
   Genes: genemark_Scaffold_803-abinit-gene-0.16

416. serine racemase (srCv)
   L-Serine ⇌ ser-D  (cytoplasm)
   Genes: maker_Scaffold_221-snap-gene-0.95 Closed in the default model.

417. D-serine dehydrase (dsdCv)
   ser-D → Ammonium + Pyruvate  (cytoplasm)
   Genes: (maker_Scaffold_732-augustus-gene-0.46) or (maker_Scaffold_221-snap-gene-0.95)

418. L-serine hydro-lyase; Cystathionine beta-synthase (cbsynCv)
   L-Homocysteine + L-Serine → L-Cystathionine + H2O  (chloroplast)
   Genes: maker_Scaffold_732-augustus-gene-0.46

419. L-cystathionine cysteine-lyase (cyscyslCv)
   L-Cystathionine + H2O → 2-Oxobutanoate + L-Cysteine + Ammonium  (chloroplast)
   Genes: maker_Scaffold_732-augustus-gene-0.46

420. acetolactate synthase, 2-Aceto-2-hydroxybutanoate forming (ACAS(2ahbut))
   2-(alpha-Hydroxyethyl)thiamine diphosphate + 2-Oxobutanoate → (S)-2-Aceto-2-hydroxybutanoate + Thiamine diphosphate  (chloroplast)
   Genes: (maker_Scaffold_65-augustus-gene-0.278 and maker_Scaffold_2223-augustus-gene-0.15) or (maker_Scaffold_65-augustus-gene-0.278 and maker_Scaffold_93-snap-gene-0.57) or (maker_Scaffold_65-augustus-gene-0.278 and snap_masked_Scaffold_2223-abinit-gene-0.12)

421. 3-Mercaptopyruvate:cyanide sulfurtransferase (mcsCv)
   Mercaptopyruvate + sul → H+ + Pyruvate + Thiosulfate  (mitochondrion)
   Genes: maker_Scaffold_1164-augustus-gene-0.62

422. methylmalonate:CoA ligase (AMP-forming) (mmlCv)
   ATP + Coenzyme A + Methylmalonate → AMP + Diphosphate + mmcoa-R  (mitochondrion)
   Genes: genemark_Scaffold_805-abinit-gene-0.24

423. Methylmalonyl-CoA epimerase (mmcoaeCv)
   mmcoa-R ⇌ mmcoa-S  (mitochondrion)
   Genes: maker_Scaffold_127-snap-gene-0.85

424. L-Arginine amidinohydrolase (argCv)
   L-Arginine + H+ + H2O → L-Ornithine + Urea  (cytoplasm)

425. Urea amidohydrolase (uahCv)
   H+ + H2O + Urea → CO2 + 2 Ammonium  (cytoplasm)

426. aminobutyraldehyde dehydrogenase (aadCv)
   4-Aminobutanal + H2O + Nicotinamide adenine dinucleotide → 4-Aminobutanoate + 2 H+ + Nicotinamide adenine dinucleotide - reduced  (mitochondrion)
   Genes: maker_Scaffold_1569-snap-gene-0.37

427. L-Phenylalanine:oxygen oxidoreductase (deaminating) (pooCv)
   H2O + O2 + L-Phenylalanine → Hydrogen peroxide + Ammonium + Phenylpyruvate  (chloroplast)
   Genes: maker_Scaffold_65-snap-gene-0.312

428. L-Tyrosine:oxygen oxidoreductase (deaminating) (tooCv)
   H2O + O2 + L-Tyrosine → 3-(4-Hydroxyphenyl)pyruvate + Hydrogen peroxide + Ammonium  (chloroplast)
   Genes: maker_Scaffold_65-snap-gene-0.312

429. L-ascorbate peroxidase (ascbpoCv)
   Ascorbate + Hydrogen peroxide → Dehydroascorbate + 2 H2O  (thylakoid)
   Genes: maker_Scaffold_556-augustus-gene-0.48

430. stachyose galactohydrolase, cytosol (syghcCv)
   H2O + stc → D-Galactose + Raffinose  (cytoplasm)
   Genes: (augustus_masked_Scaffold_151-abinit-gene-0.1) or (maker_Scaffold_78-snap-gene-0.313)

431. galactose oxidase (galoCv)
   D-Galactose + O2 → Hydrogen peroxide + galctn-D  (cytoplasm)
   Genes: maker_Scaffold_76-augustus-gene-0.239

432. raffinose galactohydrolase, cytosol (rghCv)
   H2O + Raffinose → D-Galactose + Sucrose  (cytoplasm)
   Genes: (augustus_masked_Scaffold_151-abinit-gene-0.1) or (maker_Scaffold_78-snap-gene-0.313)

433. raffinose fructohydrolase (rfhCv)
   H2O + Raffinose → beta-D-fructose + melib  (cytoplasm)
   Genes: genemark_Scaffold_1826-abinit-gene-0.6

434. melibiose galactohydrolase (glc-A), cytosol (mghac)
   H2O + melib → D-Galactose + alpha-D-glucose  (cytoplasm)
   Genes: (augustus_masked_Scaffold_151-abinit-gene-0.1) or (maker_Scaffold_78-snap-gene-0.313)

435. melibiose galactohydrolase (glc-B), cytosol (mghbc)
   H2O + melib → D-Galactose + beta-D-glucose  (cytoplasm)
   Genes: (augustus_masked_Scaffold_151-abinit-gene-0.1) or (maker_Scaffold_78-snap-gene-0.313)

436. Glucokinase/hexokinase (glc-B) (GLUKB)
   ATP + beta-D-glucose → ADP + beta-D-glucose 6-phosphate + H+  (cytoplasm)
   Genes: maker_Scaffold_772-augustus-gene-0.100

437. glucose-6-phosphate isomerase (g6p-B) (PGIB)
   beta-D-glucose 6-phosphate ⇌ beta-D-Fructose 6-phosphate  (cytoplasm)
   Genes: maker_Scaffold_1569-augustus-gene-0.34

438. phosphofructokinase, cytosol (pfkCv)
   ATP + beta-D-Fructose 6-phosphate → ADP + beta-D-Fructose 1,6-bisphosphate + H+  (cytoplasm)
   Genes: maker_Scaffold_145-snap-gene-0.55

439. Glycerate dehydrogenase, chloroplast (glycltdhCv)
   Glyoxylate + H+ + Nicotinamide adenine dinucleotide - reduced → Glycolate + Nicotinamide adenine dinucleotide  (chloroplast)
   Genes: maker_Scaffold_145-augustus-gene-0.53

440. Glycerate dehydrogenase, chloroplast (glydhhCv)
   H+ + Nicotinamide adenine dinucleotide - reduced + hpyr → (R)-Glycerate + Nicotinamide adenine dinucleotide  (chloroplast)
   Genes: maker_Scaffold_145-augustus-gene-0.53

441. FAD diphosphatase (faddpCv)
   Flavin adenine dinucleotide oxidized + H2O ⇌ AMP + FMN + 3 H+  (cytoplasm)
   Genes: maker_Scaffold_44-augustus-gene-0.186

442. riboflavin-5-phosphate phosphohydrolase (acid optimum) (R5PPH)
   FMN + H2O → Phosphate + Riboflavin  (cytoplasm)
   Genes: maker_Scaffold_354-augustus-gene-0.71

443. ATP:riboflavin 5'-phosphotransferase (ARPT)
   ATP + Riboflavin → ADP + FMN + H+  (cytoplasm)
   Genes: maker_Scaffold_1118-augustus-gene-0.18

444. D-glucitol:NAD+ 2-oxidoreductase (sbtr2hCv)
   Nicotinamide adenine dinucleotide + D-Sorbitol → beta-D-fructose + H+ + Nicotinamide adenine dinucleotide - reduced  (chloroplast)
   Genes: maker_Scaffold_368-snap-gene-0.44

445. 3-O-alpha-D-galactosyl-1D-myo-inositol galactohydrolase, cytosol (oagmigCv)
   1-alpha-D-Galactosyl-myo-inositol + H2O → D-Galactose + myo-Inositol  (cytoplasm)
   Genes: (augustus_masked_Scaffold_151-abinit-gene-0.1) or (maker_Scaffold_78-snap-gene-0.313)

446. myo-Inositol:oxygen oxidoreductase (MIOOR)
   myo-Inositol + O2 → D-Glucuronate + H+ + H2O  (cytoplasm)
   Genes: augustus_masked_Scaffold_78-abinit-gene-0.10

447. stachyose fructohydrolase (sfhCv)
   H2O + stc → beta-D-fructose + mnt  (cytoplasm)
   Genes: genemark_Scaffold_1826-abinit-gene-0.6

448. manninotriose galactohydrolase, cytosol (mtghc)
   H2O + mnt → D-Galactose + melib  (cytoplasm)
   Genes: (augustus_masked_Scaffold_151-abinit-gene-0.1) or (maker_Scaffold_78-snap-gene-0.313)

449. ADP:ATP adenylyltransferase (adatt)
   ADP + ATP + H+ → Phosphate + ap4a  (cytoplasm)

450. bis(5-nucleosyl)-tetraphosphatase (symmetrical) (btps)
   H2O + ap4a → 2 ADP + 2 H+  (cytoplasm)

451. bis(5-adenosyl)-triphosphatase (btp)
   H2O + apppa → ADP + AMP + 2 H+  (cytoplasm)
   Genes: snap_masked_Scaffold_346-abinit-gene-0.76

452. phosphatidate phosphatase (16:0/18:1(11z)), chloroplast (papa16018111zhCv)
   H2O + 1-hexadecanoyl,2-(11Z)-octadecenoyl-sn-glycerol 3-phosphate → Phosphate + 1,2-Diacyl-sn-glycerol (1-hexadecanoyl,2-(11Z)-octadecenoyl, 16:0/18:1(11Z))  (chloroplast)
   Genes: (maker_Scaffold_1521-augustus-gene-0.24) or (maker_Scaffold_1571-augustus-gene-0.57)

453. 4-amino-2-methyl-5-phosphomethylpyrimidine synthetase (S-Adenosyl-L-methionine using) (AMPMSh)
   5-amino-1-(5-phospho-D-ribosyl)imidazole + S-Adenosyl-L-methionine → Formate + 2 H+ + L-Methionine + Carbon monoxide + 5-Deoxyadenosine + 4-Amino-2-methyl-5-phosphomethylpyrimidine  (chloroplast)
   Genes: maker_Scaffold_1050-augustus-gene-0.33

454. malonyl-[acyl-carrier protein] O-methyltransferase (MACPOMh)
   S-Adenosyl-L-methionine + Malonyl-[acyl-carrier protein] → S-Adenosyl-L-homocysteine + H+ + Malonyl-[acyl-carrier protein] methyl ester  (chloroplast)
   Genes: maker_Scaffold_1276-snap-gene-0.44

455. malonyl-[acyl-carrier protein]-methyl-ester:malonyl-[acyl-carrier protein] C-acyltransferase (MACPACh)
   Malonyl-[acyl-carrier protein] + Malonyl-[acyl-carrier protein] methyl ester → acyl carrier protein + CO2 + 3-Ketoglutaryl-[acyl-carrier protein] methyl ester  (chloroplast)
   Genes: (genemark_Scaffold_2003-abinit-gene-0.4) or (maker_Scaffold_805-augustus-gene-0.126) or (maker_Scaffold_3095-snap-gene-0.8)

456. 3-hydroxyglutaryl-[acp]-methyl-ester:NADP+ oxidoreductase (HGACPOh)
   H+ + Nicotinamide adenine dinucleotide phosphate - reduced + 3-Ketoglutaryl-[acyl-carrier protein] methyl ester → Nicotinamide adenine dinucleotide phosphate + 3-Hydroxyglutaryl-[acyl-carrier protein] methyl ester  (chloroplast)
   Genes: (maker_Scaffold_945-augustus-gene-0.41) or (maker_Scaffold_102-augustus-gene-0.32)

457. 3-hydroxyglutaryl-[acp]-methyl-ester hydro-lyase (HGACPLh)
   3-Hydroxyglutaryl-[acyl-carrier protein] methyl ester → H2O + Enoylglutaryl-[acyl-carrier protein] methyl ester  (chloroplast)
   Genes: genemark_Scaffold_793-abinit-gene-0.10

458. glutaryl-[acp]-methyl-ester:NADP+ oxidoreductase (GACPOh)
   H+ + Nicotinamide adenine dinucleotide phosphate - reduced + Enoylglutaryl-[acyl-carrier protein] methyl ester → Nicotinamide adenine dinucleotide phosphate + Glutaryl-[acyl-carrier protein] methyl ester  (chloroplast)
   Genes: maker_Scaffold_224-augustus-gene-0.64

459. glutaryl-[acp]-methyl-ester:malonyl-[acyl-carrier protein] C-acyltransferase (decarboxylating) (GACPACh)
   Malonyl-[acyl-carrier protein] + Glutaryl-[acyl-carrier protein] methyl ester → acyl carrier protein + CO2 + 3-Ketopimeloyl-[acyl-carrier protein] methyl ester  (chloroplast)
   Genes: (genemark_Scaffold_2003-abinit-gene-0.4) or (maker_Scaffold_805-augustus-gene-0.126) or (maker_Scaffold_3095-snap-gene-0.8)

460. 3-hydroxypimeloyl-[acp]-methyl-ester:NADP+ oxidoreductase (HPACPOh)
   H+ + Nicotinamide adenine dinucleotide phosphate - reduced + 3-Ketopimeloyl-[acyl-carrier protein] methyl ester → Nicotinamide adenine dinucleotide phosphate + 3-Hydroxypimeloyl-[acyl-carrier protein] methyl ester  (chloroplast)
   Genes: (maker_Scaffold_945-augustus-gene-0.41) or (maker_Scaffold_102-augustus-gene-0.32)

461. 3-hydroxypimeloyl-[acp]-methyl-ester hydro-lyase (HPACPLh)
   3-Hydroxypimeloyl-[acyl-carrier protein] methyl ester → H2O + Enoylpimeloyl-[acyl-carrier protein] methyl ester  (chloroplast)
   Genes: genemark_Scaffold_793-abinit-gene-0.10

462. pimelyl-[acyl-carrier protein]-methyl-ester:NADP+ oxidoreductase (PACPOh)
   H+ + Nicotinamide adenine dinucleotide phosphate - reduced + Enoylpimeloyl-[acyl-carrier protein] methyl ester → Nicotinamide adenine dinucleotide phosphate + Pimeloyl-[acyl-carrier protein] methyl ester  (chloroplast)
   Genes: maker_Scaffold_224-augustus-gene-0.64

463. pimeloyl-[acyl-carrier protein]-methyl-ester hydrolase (PACPHh)
   H2O + Pimeloyl-[acyl-carrier protein] methyl ester → Pimeloyl-[acyl-carrier protein] + Methanol  (chloroplast)

464. lipoic acid synthetase (octanoyl-ACP) (LIPOASh)
   2 S-Adenosyl-L-methionine + 2 Reduced ferredoxin + Octanoyl-ACP (n-C8:0ACP) + 2 Sulfur → 2 Oxidized ferredoxin + 2 L-Methionine + 2 5-Deoxyadenosine + Lipoyl-[acyl carrier protein]  (chloroplast)
   Genes: maker_Scaffold_526-snap-gene-0.53

465. lipoyl(octanoyl) transferase (protein N6-octanoyltransferase) (LIPOTh)
   Lipoyl-[acyl carrier protein] + Apoprotein → acyl carrier protein + Protein N6-(lipoyl)lysine  (chloroplast)
   Genes: genemark_Scaffold_1280-abinit-gene-0.38

466. lipoyl(octanoyl) transferase (protein N6-lipoyltransferase) (LIPOT2)
   Octanoyl-ACP (n-C8:0ACP) + Apoprotein → acyl carrier protein + Protein N6-(octanoyl)lysine  (chloroplast)
   Genes: genemark_Scaffold_1280-abinit-gene-0.38

467. lipoic acid synthetase (protein N6-(octanoyl)lysine) (LIPOAS2)
   2 S-Adenosyl-L-methionine + 2 Reduced ferredoxin + 2 Sulfur + Protein N6-(octanoyl)lysine → 2 Oxidized ferredoxin + 2 L-Methionine + 2 5-Deoxyadenosine + Protein N6-(lipoyl)lysine  (chloroplast)
   Genes: maker_Scaffold_526-snap-gene-0.53

468. isochorismate synthase (ICHORSh)
   chorismate ⇌ Isochorismate  (chloroplast)
   Genes: GL433836.1.246

469. 2-Succinyl-5-enolpyruvyl-6-hydroxy-3-cyclohexene-1-carboxylate synthase (SEPHCHCSh)
   2-Oxoglutarate + H+ + Isochorismate → CO2 + 2-Succinyl-5-enolpyruvyl-6-hydroxy-3-cyclohexene-1-carboxylate  (chloroplast)
   Genes: GL433836.1.246

470. 2-succinyl-6-hydroxy-2,4-cyclohexadiene-1-carboxylate synthase (SHCHCS3h)
   2-Succinyl-5-enolpyruvyl-6-hydroxy-3-cyclohexene-1-carboxylate → Pyruvate + (1R,6R)-2-Succinyl-6-hydroxy-2,4-cyclohexadiene-1-carboxylate  (chloroplast)
   Genes: GL433836.1.246

471. 2-succinyl-6-hydroxy-2,4-cyclohexadiene-1-carboxylate synthase (SUCBZSh)
   (1R,6R)-2-Succinyl-6-hydroxy-2,4-cyclohexadiene-1-carboxylate → H2O + o-Succinylbenzoate  (chloroplast)
   Genes: GL433836.1.246

472. o-succinylbenzoate-CoA ligase (SUCBZLh)
   ATP + Coenzyme A + o-Succinylbenzoate → AMP + H+ + Diphosphate + O-Succinylbenzoyl-CoA  (chloroplast)
   Genes: maker_Scaffold_89-snap-gene-0.168

473. naphthoate synthase (NPHSh)
   O-Succinylbenzoyl-CoA → Coenzyme A + 1,4-Dihydroxy-2-naphthoate  (chloroplast)
   Genes: GL433858.1.123

474. 1,4-dihydroxy-2-naphthoate octaprenyltransferase (DHNAOT4h)
   1,4-Dihydroxy-2-naphthoate + all-trans-Octaprenyl diphosphate → CO2 + Diphosphate + 2-Demethylmenaquinol 8  (chloroplast)
   Genes: maker_Scaffold_810-augustus-gene-0.28

475. S-adenosylmethione:2-demthylmenaquinole methyltransferase (menaquinone 8) (AMMQLT8h)
   S-Adenosyl-L-methionine + 2-Demethylmenaquinol 8 → S-Adenosyl-L-homocysteine + H+ + Menaquinol 8  (chloroplast)
   Genes: maker_Scaffold_526-augustus-gene-0.52

476. all-trans-nonaprenyl-diphosphate synthase (geranyl diphosphate) (NONDPSh)
   Geranyl diphosphate + 7 Isopentenyl diphosphate → 7 H+ + 7 Diphosphate + all-trans-Nonaprenyl diphosphate  (chloroplast)
   Genes: maker_Scaffold_685-augustus-gene-0.118

477. octaprenyl pyrophosphate synthase (OCTDPSh)
   trans,trans-Farnesyl diphosphate + 5 Isopentenyl diphosphate → 5 H+ + 5 Diphosphate + all-trans-Octaprenyl diphosphate  (chloroplast)
   Genes: (maker_Scaffold_685-augustus-gene-0.118) or (maker_Scaffold_439-augustus-gene-0.170) or (genemark_Scaffold_1696-abinit-gene-0.4)

478. hydroxybenzoate octaprenyltransferase (HBZOPTh)
   all-trans-Octaprenyl diphosphate + 4-Hydroxybenzoate → H+ + Diphosphate + 3-Octaprenyl-4-hydroxybenzoate  (chloroplast)
   Genes: maker_Scaffold_593-snap-gene-0.109

479. octaprenyldihydroxybenzoate synthesis (OPDHBSh)
   O2 + 2 3-Octaprenyl-4-hydroxybenzoate → 2 3-Octaprenyl-4,5-dihydroxybenzoate  (chloroplast)

480. octaprenyldihydroxybenzoate methyltransferase (OPDHBMh)
   S-Adenosyl-L-methionine + 3-Octaprenyl-4,5-dihydroxybenzoate → S-Adenosyl-L-homocysteine + H+ + 3-Octaprenyl-4-hydroxy-5-methoxybenzoate  (chloroplast)
   Genes: genemark_Scaffold_1298-abinit-gene-0.10

481. octaprenylhydroxymethoxybenzoate carboxy-lyase (OPDHMBCh)
   H+ + 3-Octaprenyl-4-hydroxy-5-methoxybenzoate → CO2 + 2-Octaprenyl-6-methoxyphenol  (chloroplast)

482. 2-octaprenyl-6-methoxyphenol hydroxylase (OMPHHXh)
   0.5 O2 + 2-Octaprenyl-6-methoxyphenol → 2-Octaprenyl-6-methoxy-1,4-benzoquinol  (chloroplast)
   Genes: maker_Scaffold_11-snap-gene-0.47

483. 2-octaprenyl-6-methoxy-benzoquinol methylase (OMBZLMh)
   S-Adenosyl-L-methionine + 2-Octaprenyl-6-methoxy-1,4-benzoquinol → S-Adenosyl-L-homocysteine + H+ + 2-Octaprenyl-3-methyl-6-methoxy- 1,4-benzoquinol  (chloroplast)
   Genes: maker_Scaffold_1482-snap-gene-0.15

484. 2-octaprenyl-3-methyl-6-methoxy-1,4-benzoquinol hydroxylase (OMMBLHXh)
   H+ + Nicotinamide adenine dinucleotide phosphate - reduced + O2 + 2-Octaprenyl-3-methyl-6-methoxy- 1,4-benzoquinol → H2O + Nicotinamide adenine dinucleotide phosphate + 2-Octaprenyl-3-methyl-5-hydroxy-6-methoxy-1,4-benzoquinol  (chloroplast)
   Genes: genemark_Scaffold_1790-abinit-gene-0.3

485. 3-dimethylubiquinonol 3-methyltransferase (DMQMTh)
   S-Adenosyl-L-methionine + 2-Octaprenyl-3-methyl-5-hydroxy-6-methoxy-1,4-benzoquinol → S-Adenosyl-L-homocysteine + H+ + Ubiquinol-8  (chloroplast)
   Genes: genemark_Scaffold_1298-abinit-gene-0.10

486. chorismate pyruvate lyase (CHRPLh)
   chorismate → Pyruvate + 4-Hydroxybenzoate  (chloroplast)
   Genes: maker_Scaffold_149-augustus-gene-0.134

487. 9-cis-violaxanthin synthesis (CVIOXANS)
   Violaxanthin → 9-cis-violaxanthin  (cytoplasm)

488. 9-cis-violaxanthin dioxygenase (CVIOXAND)
   O2 + 9-cis-violaxanthin → Xanthoxin + C25-Epoxy-apo-aldehyde  (cytoplasm)
   Genes: maker_Scaffold_64-snap-gene-0.292

489. xanthoxin dehydrogenase (XANXND)
   Nicotinamide adenine dinucleotide + Xanthoxin → H+ + Nicotinamide adenine dinucleotide - reduced + Abscisic aldehyde  (cytoplasm)
   Genes: genemark_Scaffold_1863-abinit-gene-0.6

490. abscisic-aldehyde oxidase (ABSALDO)
   H2O + O2 + Abscisic aldehyde → H+ + Hydrogen peroxide + Abscisate  (cytoplasm)

491. 24-Methylenelophenol synthesis (MENLPHNLS)
   4alpha-Methylfecosterol → 24-Methylenelophenol  (cytoplasm)
   Genes: (maker_Scaffold_459-snap-gene-0.192) or (augustus_masked_Scaffold_234-abinit-gene-0.31)

492. 24-Methylenelophenol oxidase (MENLPHNLO)
   H2O + 24-Methylenelophenol → Episterol + Methanol  (cytoplasm)
   Genes: (maker_Scaffold_76-augustus-gene-0.253) or (maker_Scaffold_474-augustus-gene-0.106)

493. episterol oxidase (EPISTRLO)
   Nicotinamide adenine dinucleotide + Episterol → H+ + Nicotinamide adenine dinucleotide - reduced + 5-Dehydroepisterol  (cytoplasm)
   Genes: maker_Scaffold_474-augustus-gene-0.106

494. 5-Dehydroepisterol reductase (DEPISTRLR)
   H+ + Nicotinamide adenine dinucleotide - reduced + 5-Dehydroepisterol → Nicotinamide adenine dinucleotide + 24-Methylenecholesterol  (cytoplasm)
   Genes: maker_Scaffold_1237-snap-gene-0.34

495. Delta5-3-ketosteroid isomerase (D53KSI)
   Campesterol → Campest-4-en-3beta-ol  (cytoplasm)

496. 3-beta-hydroxysteroid dehydrogenase (BHSDH)
   Nicotinamide adenine dinucleotide + Campest-4-en-3beta-ol → H+ + Nicotinamide adenine dinucleotide - reduced + Campest-4-en-3-one  (cytoplasm)

497. 5alpha-campestan-3-one:NADP+ delta4-oxidoreductase (CAMPD4OR)
   H+ + Nicotinamide adenine dinucleotide phosphate - reduced + Campest-4-en-3-one → Nicotinamide adenine dinucleotide phosphate + 5alpha-Campestan-3-one  (cytoplasm)
   Genes: augustus_masked_Scaffold_255-abinit-gene-0.9

498. campestanol synthesis (CAMPSTNLS)
   H+ + Nicotinamide adenine dinucleotide - reduced + 5alpha-Campestan-3-one → Nicotinamide adenine dinucleotide + Campestanol  (cytoplasm)

499. campestanol hydroxylase (CAMPSTNLH)
   H+ + Nicotinamide adenine dinucleotide phosphate - reduced + O2 + Campestanol → H2O + Nicotinamide adenine dinucleotide phosphate + 6alpha-Hydroxycampestanol  (cytoplasm)

500. 6alpha-hydroxycampestanol dehydrogenase (CAMP6AHDH)
   Nicotinamide adenine dinucleotide + 6alpha-Hydroxycampestanol → H+ + Nicotinamide adenine dinucleotide - reduced + 6-Oxocampestanol  (cytoplasm)

501. 6-oxocampestanol,NADPH:brassinosteroid C22alpha-hydroxylase (CAMP6OH)
   H+ + Nicotinamide adenine dinucleotide phosphate - reduced + O2 + 6-Oxocampestanol → H2O + Nicotinamide adenine dinucleotide phosphate + Cathasterone  (cytoplasm)
   Genes: maker_Scaffold_1130-augustus-gene-0.26

502. cathasterone:brassinosteroid C23alpha-hydroxylase (CATHSTRNH)
   H+ + Nicotinamide adenine dinucleotide phosphate - reduced + O2 + Cathasterone → H2O + Nicotinamide adenine dinucleotide phosphate + Teasterone  (cytoplasm)
   Genes: maker_Scaffold_830-augustus-gene-0.41

503. teasterone:brassinosteroid C3-oxidoreductase (TEASTRNOR)
   Nicotinamide adenine dinucleotide + Teasterone → H+ + Nicotinamide adenine dinucleotide - reduced + 3-Dehydroteasterone  (cytoplasm)
   Genes: (maker_Scaffold_648-augustus-gene-0.90) or (augustus_masked_Scaffold_777-abinit-gene-0.7)

504. linoleate 13S-lipoxygenase (LNLNCALO)
   alpha-Linolenic acid, C18:3, n-3 + O2 → (9Z,11E,15Z)-(13S)-Hydroperoxyoctadeca-9,11,15-trienoate  (cytoplasm)
   Genes: GL433835.1.92

505. (9Z,11E,15Z)-(13S)-hydroperoxyoctadeca-9,11,15-trienoate 12,13-hydro-lyase (HPOTHL)
   (9Z,11E,15Z)-(13S)-Hydroperoxyoctadeca-9,11,15-trienoate → H2O + (9Z,15Z)-(13S)-12,13-Epoxyoctadeca-9,11,15-trienoate  (cytoplasm)
   Genes: maker_Scaffold_1389-augustus-gene-0.53

506. (9Z)-(13S)-12,13-Epoxyoctadeca-9,11,15-trienoate isomerase (EOTREI)
   (9Z,15Z)-(13S)-12,13-Epoxyoctadeca-9,11,15-trienoate → (15Z)-12-Oxophyto-10,15-dienoate  (cytoplasm)

507. 12-oxophytodienoic acid reductase (OPDAR)
   H+ + Nicotinamide adenine dinucleotide phosphate - reduced + (15Z)-12-Oxophyto-10,15-dienoate → Nicotinamide adenine dinucleotide phosphate + 8-[(1R,2R)-3-Oxo-2-{(Z)-pent-2-enyl}cyclopentyl]octanoate  (cytoplasm)
   Genes: maker_Scaffold_17-augustus-gene-0.42

508. OPC-8:0 CoA ligase (OPC8COAL)
   ATP + Coenzyme A + 8-[(1R,2R)-3-Oxo-2-{(Z)-pent-2-enyl}cyclopentyl]octanoate → AMP + Diphosphate + OPC8-CoA  (cytoplasm)
   Genes: maker_Scaffold_198-augustus-gene-0.150

509. OPC-8:0 CoA:oxygen 2-oxidoreductase (OPC8COAOR)
   Flavin adenine dinucleotide oxidized + OPC8-CoA → Flavin adenine dinucleotide reduced + trans-2-Enoyl-OPC8-CoA  (cytoplasm)
   Genes: (maker_Scaffold_149-augustus-gene-0.129) or (genemark_Scaffold_2362-abinit-gene-0.3) or (genemark_Scaffold_97-abinit-gene-0.20) or (maker_Scaffold_58-augustus-gene-0.54) or (maker_Scaffold_245-augustus-gene-0.27) or (genemark_Scaffold_1220-abinit-gene-0.13)

510. trans-2-enoyl-OPC-8:0 CoA hydratase (OPC8COAT2EH)
   H2O + trans-2-Enoyl-OPC8-CoA → 3-Hydroxy-OPC8-CoA  (cytoplasm)
   Genes: maker_Scaffold_1108-snap-gene-0.33

511. 3-hydroxy-OPC-8:0 CoA dehydrogenase (OPC8COA3HDH)
   Nicotinamide adenine dinucleotide + 3-Hydroxy-OPC8-CoA → H+ + Nicotinamide adenine dinucleotide - reduced + 3-Oxo-OPC8-CoA  (cytoplasm)
   Genes: maker_Scaffold_1108-snap-gene-0.33

512. OPC-6:0 CoA:acetyl-CoA acyltransferase (OPC6COAAT)
   Coenzyme A + 3-Oxo-OPC8-CoA → Acetyl-CoA + OPC6-CoA  (cytoplasm)
   Genes: maker_Scaffold_53-snap-gene-0.110

513. OPC-6:0 CoA:oxygen 2-oxidoreductase (OPC6COAOR)
   Flavin adenine dinucleotide oxidized + OPC6-CoA → Flavin adenine dinucleotide reduced + trans-2-Enoyl-OPC6-CoA  (cytoplasm)
   Genes: (maker_Scaffold_149-augustus-gene-0.129) or (genemark_Scaffold_2362-abinit-gene-0.3) or (genemark_Scaffold_97-abinit-gene-0.20) or (maker_Scaffold_58-augustus-gene-0.54) or (maker_Scaffold_245-augustus-gene-0.27) or (genemark_Scaffold_1220-abinit-gene-0.13)

514. trans-2-enoyl-OPC-6:0 CoA hydratase (OPC6COAT2EH)
   H2O + trans-2-Enoyl-OPC6-CoA → 3-Hydroxy-OPC6-CoA  (cytoplasm)
   Genes: maker_Scaffold_1108-snap-gene-0.33

515. 3-hydroxy-OPC-6:0 CoA dehydrogenase (OPC6COA3HDH)
   Nicotinamide adenine dinucleotide + 3-Hydroxy-OPC6-CoA → H+ + Nicotinamide adenine dinucleotide - reduced + 3-Oxo-OPC6-CoA  (cytoplasm)
   Genes: maker_Scaffold_1108-snap-gene-0.33

516. OPC-4:0 CoA:acetyl-CoA acyltransferase (OPC4COAAT)
   Coenzyme A + 3-Oxo-OPC6-CoA → Acetyl-CoA + OPC4-CoA  (cytoplasm)
   Genes: maker_Scaffold_53-snap-gene-0.110

517. OPC-4:0 CoA:oxygen 2-oxidoreductase (OPC4COAOR)
   Flavin adenine dinucleotide oxidized + OPC4-CoA → Flavin adenine dinucleotide reduced + trans-2-Enoyl-OPC4-CoA  (cytoplasm)
   Genes: (maker_Scaffold_149-augustus-gene-0.129) or (genemark_Scaffold_2362-abinit-gene-0.3) or (genemark_Scaffold_97-abinit-gene-0.20) or (maker_Scaffold_58-augustus-gene-0.54) or (maker_Scaffold_245-augustus-gene-0.27) or (genemark_Scaffold_1220-abinit-gene-0.13)

518. trans-2-enoyl-OPC-4:0 CoA hydratase (OPC4COAT2EH)
   H2O + trans-2-Enoyl-OPC4-CoA → 3-Hydroxy-OPC4-CoA  (cytoplasm)
   Genes: maker_Scaffold_1108-snap-gene-0.33

519. 3-hydroxy-OPC-4:0 CoA dehydrogenase (OPC4COA3HDH)
   Nicotinamide adenine dinucleotide + 3-Hydroxy-OPC4-CoA → H+ + Nicotinamide adenine dinucleotide - reduced + 3-Oxo-OPC4-CoA  (cytoplasm)
   Genes: maker_Scaffold_1108-snap-gene-0.33

520. (+)-7-isojasmonic acid CoA:acetyl-CoA acyltransferase (IJASA7COAAT)
   Coenzyme A + 3-Oxo-OPC4-CoA → Acetyl-CoA + (+)-7-Isojasmonic acid CoA  (cytoplasm)
   Genes: maker_Scaffold_53-snap-gene-0.110

521. (+)-7-isojasmonic acid synthesis (IJASA7S)
   H2O + (+)-7-Isojasmonic acid CoA → Coenzyme A + (+)-7-Isojasmonic acid  (cytoplasm)

522. (-)-Jasmonic acid isomerase (JASAI)
   (+)-7-Isojasmonic acid → (-)-Jasmonic acid  (cytoplasm)

523. trans-4-Hydroxy-L-proline:NADP+ 5-oxidoreductase (HPROCv)
   trans-4-Hydroxy-L-proline (protein-linked) + Nicotinamide adenine dinucleotide phosphate → 2 H+ + Nicotinamide adenine dinucleotide phosphate - reduced + 1-pyrroline-5-carboxylate  (cytoplasm)
   Genes: maker_Scaffold_609-augustus-gene-0.65

524. L 1 pyrroline 3 hydroxy 5 carboxylate dehydrogenase (PHCDCv)
   2 H2O + Nicotinamide adenine dinucleotide + 1-pyrroline-5-carboxylate → H+ + Nicotinamide adenine dinucleotide - reduced + L-erythro-4-Hydroxyglutamate  (cytoplasm)
   Genes: maker_Scaffold_1946-augustus-gene-0.22

525. L 1 pyrroline 3 hydroxy 5 carboxylate dehydrogenase (PHCDbCv)
   2 H2O + Nicotinamide adenine dinucleotide phosphate + 1-pyrroline-5-carboxylate → H+ + Nicotinamide adenine dinucleotide phosphate - reduced + L-erythro-4-Hydroxyglutamate  (cytoplasm)
   Genes: maker_Scaffold_1946-augustus-gene-0.22

526. L 1 Pyrroline 3 hydroxy 5 carboxylate spontaneous conversion to L 4 Hydroxyglutamate semialdehyde (PHCHGSCv)
   H+ + H2O + 1-pyrroline-5-carboxylate → L-4-Hydroxyglutamate semialdehyde  (cytoplasm)

527. L 4 hydroxyglutamate semialdehyde dehydrogenase (4HGLSDCv)
   H2O + Nicotinamide adenine dinucleotide + L-4-Hydroxyglutamate semialdehyde → 2 H+ + Nicotinamide adenine dinucleotide - reduced + L-erythro-4-Hydroxyglutamate  (cytoplasm)
   Genes: maker_Scaffold_807-snap-gene-0.107

528. trans-4-Hydroxy-L-proline:NADP+ 5-oxidoreductase (HPRObCv)
   trans-4-Hydroxy-L-proline (protein-linked) + Nicotinamide adenine dinucleotide → 2 H+ + Nicotinamide adenine dinucleotide - reduced + 1-pyrroline-5-carboxylate  (cytoplasm)
   Genes: maker_Scaffold_609-augustus-gene-0.65

529. ferrocytochrome c recycle, chloroplast (CY_focytc(h))
   2 Ferricytochrome c + Nicotinamide adenine dinucleotide - reduced ⇌ 2 Ferrocytochrome c + H+ + Nicotinamide adenine dinucleotide  (chloroplast)

530. nitrite reductase (NO-forming) (NITR(NO))
   Ferrocytochrome c + 2 H+ + Nitrite → Ferricytochrome c + H2O + Nitric oxide  (chloroplast)

531. malate dehydrogenase (NADP+) (MDH(nadp)hi)
   H+ + Nicotinamide adenine dinucleotide phosphate - reduced + Oxaloacetate → L-Malate + Nicotinamide adenine dinucleotide phosphate  (chloroplast)
   Genes: maker_Scaffold_1358-augustus-gene-0.13

532. malate dehydrogenase, chloroplast (NADP) (mdh(nadp)Cv)
   L-Malate + Nicotinamide adenine dinucleotide phosphate → H+ + Nicotinamide adenine dinucleotide phosphate - reduced + Oxaloacetate  (chloroplast)
   Genes: maker_Scaffold_1358-augustus-gene-0.13

533. glutamate synthase (ferrodoxin dependent) (GLUS(ferr))
   2-Oxoglutarate + 2 Reduced ferredoxin + L-Glutamine + 2 H+ → 2 Oxidized ferredoxin + 2 L-Glutamate  (chloroplast)

534. glutamate dehydrogenase [NAD(P)+] (GDH(nadp))
   L-Glutamate + H2O + Nicotinamide adenine dinucleotide phosphate → 2-Oxoglutarate + H+ + Nicotinamide adenine dinucleotide phosphate - reduced + Ammonium  (chloroplast)
   Genes: maker_Scaffold_102-augustus-gene-0.30

535. glutamate synthase (NADPH) (GLUS(nadph))
   2-Oxoglutarate + L-Glutamine + H+ + Nicotinamide adenine dinucleotide phosphate - reduced → 2 L-Glutamate + Nicotinamide adenine dinucleotide phosphate  (chloroplast)
   Genes: XM_002505480.1.2

536. branched-chain-amino-acid transaminase, glutamate forming, chloroplast (BCTA(glu)h)
   2-Oxoglutarate + L-Leucine ⇌ 4-Methyl-2-oxopentanoate + L-Glutamate  (chloroplast)
   Genes: maker_Scaffold_1306-snap-gene-0.47

537. branched-chain-amino-acid transaminase, valine forming, chloroplast (BCTA(val)h)
   2-Oxoglutarate + L-Valine → 3-Methyl-2-oxobutanoate + L-Glutamate  (chloroplast)
   Genes: maker_Scaffold_1306-snap-gene-0.47

538. dihydrolipoamide dehydrogenase (E3), mitochondrial (PDHe3mr)
   Dihydrolipoamide + Nicotinamide adenine dinucleotide ⇌ H+ + Lipoamide + Nicotinamide adenine dinucleotide - reduced  (mitochondrion)
   Genes: maker_Scaffold_1889-snap-gene-0.22

539. 3-methyl-2-oxobutanoate dehydrogenase, 2-Methyl-1-hydroxybutyl-ThPP transforming (MOD(2mbdhl))
   2-Methyl-1-hydroxybutyl-ThPP + Lipoamide → S-(2-Methylbutanoyl)-dihydrolipoamide + Thiamine diphosphate  (mitochondrion)
   Genes: genemark_Scaffold_179-abinit-gene-0.24 and maker_Scaffold_814-augustus-gene-0.25

540. dihydrolipoyllysine-residue (2-methylpropanoyl)transferase, 2-Methylbutanoyl-CoA forming (DHRT(2mbcoa))
   S-(2-Methylbutanoyl)-dihydrolipoamide + Coenzyme A → (S)-2-Methylbutanoyl-CoA + Dihydrolipoamide  (mitochondrion)
   Genes: maker_Scaffold_635-augustus-gene-0.162

541. 2-methylacyl-coa dehydrogenase, trans-2-Methylbut-2-enoyl-CoA forming (MCDH(2mb2coa))
   (S)-2-Methylbutanoyl-CoA + Flavin adenine dinucleotide oxidized → trans-2-Methylbut-2-enoyl-CoA + Flavin adenine dinucleotide reduced  (mitochondrion)
   Genes: genemark_Scaffold_888-abinit-gene-0.47

542. enoyl-coa hydratase, 3-Hydroxy-2-methylbutyryl-CoA forming (ECH(3hmbcoa))
   trans-2-Methylbut-2-enoyl-CoA + H2O → (S)-3-Hydroxy-2-methylbutyryl-CoA  (mitochondrion)
   Genes: maker_Scaffold_23-augustus-gene-0.68

543. (2S,3S)-3-hydroxy-2-methylbutanoyl-CoA:NAD+ oxidoreductase (HMNOS)
   (S)-3-Hydroxy-2-methylbutyryl-CoA + Nicotinamide adenine dinucleotide ⇌ 2-Methyl-3-acetoacetyl-CoA + H+ + Nicotinamide adenine dinucleotide - reduced  (mitochondrion)
   Genes: (maker_Scaffold_1108-snap-gene-0.33) or (maker_Scaffold_90-augustus-gene-0.15)

544. Acetyl-CoA C-acyltransferase (ACCAT)
   2-Methyl-3-acetoacetyl-CoA + Coenzyme A → Acetyl-CoA + Propanoyl-CoA  (mitochondrion)
   Genes: maker_Scaffold_53-snap-gene-0.110

545. Propionyl-CoA carboxylase (pcoacCv)
   ATP + Bicarbonate + Propanoyl-CoA → ADP + Phosphate + mmcoa-S  (mitochondrion)
   Genes: maker_Scaffold_1424-snap-gene-0.42 and maker_Scaffold_756-augustus-gene-0.65

546. 3-methyl-2-oxobutanoate dehydrogenase, 3-Methyl-2-oxopentanoate transforming (MOD(3mop))
   (S)-3-Methyl-2-oxopentanoate + H+ + Thiamine diphosphate → 2-Methyl-1-hydroxybutyl-ThPP + CO2  (mitochondrion)
   Genes: genemark_Scaffold_179-abinit-gene-0.24 and maker_Scaffold_814-augustus-gene-0.25

547. 3-methyl-2-oxobutanoate dehydrogenase, 4-Methyl-2-oxopentanoate transforming (MOD(4mop))
   4-Methyl-2-oxopentanoate + H+ + Thiamine diphosphate → 3-Methyl-1-hydroxybutyl-ThPP + CO2  (mitochondrion)
   Genes: genemark_Scaffold_179-abinit-gene-0.24 and maker_Scaffold_814-augustus-gene-0.25

548. 3-methyl-2-oxobutanoate dehydrogenase, 3-Methyl-1-hydroxybutyl-ThPP transforming (MOD(3mhtpp))
   3-Methyl-1-hydroxybutyl-ThPP + Lipoamide → S-(3-Methylbutanoyl)-dihydrolipoamide + Thiamine diphosphate  (mitochondrion)
   Genes: genemark_Scaffold_179-abinit-gene-0.24 and maker_Scaffold_814-augustus-gene-0.25

549. dihydrolipoyllysine-residue (2-methylpropanoyl)transferase, Isovaleryl-CoA forming (DHRT(ivcoa))
   S-(3-Methylbutanoyl)-dihydrolipoamide + Coenzyme A → Dihydrolipoamide + Isovaleryl-CoA  (mitochondrion)
   Genes: maker_Scaffold_635-augustus-gene-0.162

550. isovaleryl-coa dehydrogenase (IVCDH)
   Flavin adenine dinucleotide oxidized + Isovaleryl-CoA → 3-Methylbut-2-enoyl-CoA + Flavin adenine dinucleotide reduced  (mitochondrion)
   Genes: genemark_Scaffold_888-abinit-gene-0.47

551. enoyl-coa hydratase, 3-Hydroxyisovaleryl-CoA forming (ECH(3hivcoa))
   3-Methylbut-2-enoyl-CoA + H2O ⇌ 3-Hydroxyisovaleryl-CoA  (mitochondrion)
   Genes: maker_Scaffold_23-augustus-gene-0.68

552. 3-methyl-2-oxobutanoate dehydrogenase, 2-Methyl-1-hydroxypropyl-ThPP transforming (MOD(2mhop))
   2-Methyl-1-hydroxypropyl-ThPP + Lipoamide → S-(2-Methylpropanoyl)-dihydrolipoamide + Thiamine diphosphate  (mitochondrion)
   Genes: genemark_Scaffold_179-abinit-gene-0.24 and maker_Scaffold_814-augustus-gene-0.25

553. dihydrolipoyllysine-residue (2-methylpropanoyl)transferase, Isobutyryl-CoA forming (DHRT(ibcoa))
   S-(2-Methylpropanoyl)-dihydrolipoamide + Coenzyme A → Dihydrolipoamide + Isobutyryl-CoA  (mitochondrion)
   Genes: maker_Scaffold_635-augustus-gene-0.162

554. 2-methylacyl-coa dehydrogenase, 2-Methylprop-2-enoyl-CoA forming (MCDH)
   Flavin adenine dinucleotide oxidized + Isobutyryl-CoA → 2-Methylprop-2-enoyl-CoA + Flavin adenine dinucleotide reduced  (mitochondrion)
   Genes: genemark_Scaffold_888-abinit-gene-0.47

555. enoyl-coa hydratase, 3-Hydroxyisobutyryl-CoA forming (ECH(3hibutcoa))
   2-Methylprop-2-enoyl-CoA + H2O → (S)-3-Hydroxyisobutyryl-CoA  (mitochondrion)
   Genes: maker_Scaffold_23-augustus-gene-0.68

556. ATP:nicotinamide-nucleotide adenylyltransferase (ANNA)
   ATP + H+ + Nicotinate D-ribonucleotide ⇌ Deamino-NAD+ + Diphosphate  (cytoplasm)
   Genes: maker_Scaffold_1202-augustus-gene-0.35